One subsystem of 2702.185 (emmamglass/Gardnerella_Pangenome), a genome-scale metabolic model of Gardnerella vaginalis: 4 reactions and 2 genes.
The model file names no subsystems; reactions are grouped by the subsystem or pathway that their identifiers have in BiGG, VMH, KEGG or MetaCyc, so a group may be only a fragment of its pathway.
The model names genes by KEGG entries, such as abs:AZOBR_p1130155. These are probably homologs, not this organism's own genes.

reaction | equation | compartment | EC | gene rule | PMID
4-Glutathionyl Cyclophosphamide Hydrolase | Aldophosphamide + GSH ⇌ 4-Glutathionyl cyclophosphamide + H2O | cytosol | 2.5.1.18 | abs:AZOBR_p1130155 | -
2-phenyl-1,3-propanediol monocarbamate:NAD+ oxidoreductase | 2-Phenyl-1,3-propanediol monocarbamate + NAD ⇌ 3-Carbamoyl-2-phenylpropionaldehyde + NADH + H+ | cytosol | 1.1.1.1 | gvg:HMPREF0421_20841 | -
4-hydroxy-5-phenyltetrahydro-1,3-oxazin-2-one:NAD+ oxidoreductase | 4-Hydroxy-5-phenyltetrahydro-1,3-oxazin-2-one + NAD → 5-Phenyl-1,3-oxazinane-2,4-dione + NADH + H+ | cytosol | 1.1.1.1 | gvg:HMPREF0421_20841 | -
alcophosphamide:NAD+ oxidoreductase | NADH + H+ + Aldophosphamide ⇌ Alcophosphamide + NAD | cytosol | 1.1.1.1 | gvg:HMPREF0421_20841 | -

Genes: abs:AZOBR_p1130155, gvg:HMPREF0421_20841

Subsystem: Drug metabolism - cytochrome P450